Cardiolipin Biosynthesis CL(a-13:0/a-15:0/i-22:0/i-20:0)[rac] (SMP0361040)

Organism: Homo sapiens
Category: Metabolite Pathway / Metabolic

Description:
Cardiolipin (CL) is an important component of the inner mitochondrial membrane where it constitutes about 20% of the total lipid composition. It is essential for the optimal function of numerous enzymes that are involved in mitochondrial energy metabolism (Wikipedia). Cardiolipin biosynthesis occurs mainly in the mitochondria, but there also exists an alternative synthesis route for CDP-diacylglycerol that takes place in the endoplasmic reticulum. This second route may supplement this pathway. All membrane-localized enzymes are coloured dark green in the image. First, dihydroxyacetone phosphate (or glycerone phosphate) from glycolysis is used by the cytosolic enzyme glycerol-3-phosphate dehydrogenase [NAD(+)] to synthesize sn-glycerol 3-phosphate. Second, the mitochondrial outer membrane enzyme glycerol-3-phosphate acyltransferase esterifies an acyl-group to the sn-1 position of sn-glycerol 3-phosphate to form 1-acyl-sn-glycerol 3-phosphate (lysophosphatidic acid or LPA). Third, the enzyme 1-acyl-sn-glycerol-3-phosphate acyltransferase converts LPA into phosphatidic acid (PA or 1,2-diacyl-sn-glycerol 3-phosphate) by esterifying an acyl-group to the sn-2 position of the glycerol backbone. PA is then transferred to the inner mitochondrial membrane to continue cardiolipin synthesis. Fourth, magnesium-dependent phosphatidate cytidylyltransferase catalyzes the conversion of PA into CDP-diacylglycerol. Fifth, CDP-diacylglycerol--glycerol-3-phosphate 3-phosphatidyltransferase synthesizes phosphatidylglycerophosphate (PGP). Sixth, phosphatidylglycerophosphatase and protein-tyrosine phosphatase dephosphorylates PGP to form phosphatidylglycerol (PG). Last, cardiolipin synthase catalyzes the synthesis of cardiolipin by transferring a phosphatidyl group from a second CDP-diacylglycerol to PG. It requires a divalent metal cation cofactor.

Proteins:
Glycerol-3-phosphate dehydrogenase [NAD(+)], cytoplasmic (GPD1, P21695); 1-Acyl-sn-glycerol-3-phosphate acyltransferase epsilon (AGPAT5, Q9NUQ2); Phosphatidate cytidylyltransferase 2 (CDS2, O95674); CDP-diacylglycerol--glycerol-3-phosphate 3-phosphatidyltransferase, mitochondrial (PGS1, Q32NB8); Phosphatidylglycerophosphatase and protein-tyrosine phosphatase 1 (PTPMT1, Q8WUK0); Cardiolipin synthase (CRLS1, Q9UJA2); Glycerol-3-phosphate acyltransferase

Genes in the diagram:
GPAM

Metabolites:
Anteisopentadecanoyl-CoA; Anteisotridecanoyl-CoA; CDP-DG(a-13:0/a-15:0); CDP-DG(i-22:0/i-20:0); Coenzyme A; Cytidine monophosphate; Cytidine triphosphate; Dihydroxyacetone phosphate; Glycerol 3-phosphate; Hydrogen Ion; LysoPA(a-13:0/0:0); NAD; NADH; PA(a-13:0/a-15:0); PG(16:0/16:0); PGP(a-13:0/a-15:0); Phosphate; Pyrophosphate; Water

Reactions among these elements:
1. Dihydroxyacetone phosphate + NADH => Glycerol 3-phosphate + NAD; enzyme: Glycerol-3-phosphate dehydrogenase [NAD(+)], cytoplasmic (GPD1)
2. Anteisotridecanoyl-CoA + Glycerol 3-phosphate => Coenzyme A + LysoPA(a-13:0/0:0); enzyme: Glycerol-3-phosphate acyltransferase (GPAM)
3. LysoPA(a-13:0/0:0) + Anteisopentadecanoyl-CoA => PA(a-13:0/a-15:0) + Coenzyme A; enzyme: 1-Acyl-sn-glycerol-3-phosphate acyltransferase epsilon (AGPAT5)
4. Cytidine triphosphate + PA(a-13:0/a-15:0) => Pyrophosphate + CDP-DG(a-13:0/a-15:0); enzyme: Phosphatidate cytidylyltransferase 2 (CDS2)
5. CDP-DG(a-13:0/a-15:0) + Glycerol 3-phosphate => PGP(a-13:0/a-15:0) + Cytidine monophosphate; enzyme: CDP-diacylglycerol--glycerol-3-phosphate 3-phosphatidyltransferase, mitochondrial (PGS1)

References:
PMID 16678169, PMID 21173190, PMID 22409430, PMID 18238778, PMID 16460752, PMID 24549054, PMID 7772607, PMID 14702039, PMID 17974005